Xenobiotics metabolism in Salmonella enterica subsp enterica serovar Montevideo str 609460
Subsystem of AGORA2 Salmonella enterica subsp enterica serovar Montevideo str 609460, a genome-scale metabolic model of Salmonella enterica subsp enterica serovar Montevideo str 609460, version 2.01. It holds 49 reactions and 41 genes.

1. alcophosphamide:NAD+ oxidoreductase (APOR)
   Aldophosphamide + H+ + NADH ⇌ Alcophosphamide + NAD+  (cytosol)
   Genes: WP_000152572.1 or SEEM460_RS40345 or SEEM460_RS36695 or SEEM460_RS25540 or WP_000864935.1

2. 2-carboxybenzaldehyde dehydrogenase (CBZALDDH)
   H2O + NAD+ + o-Formylbenzoic acid ⇌ 2 H+ + NADH + Phthalate  (cytosol)
   Genes: WP_001289142.1 or WP_000799940.1 or SEEM460_RS39715

3. 2-Hydroxy-6-oxo-6-(2-carboxyphenyl)-hexa-2,4-dienoate hydrolase (HOHDNTH)
   2-Hydroxy-6-oxo-6-(2-carboxyphenyl)-hexa-2,4-dienoate + H2O ⇌ H+ + 2-Oxopent-4-enoate + Phthalate  (cytosol)
   Genes: SEEM460_RS28280

4. 2-Hydroxy-6-oxo-(2-aminophenyl)-hexa-2,4-dienoate benzoylhydrolase (HOAPHDBH)
   2-Hydroxy-6-oxo-(2-aminophenyl)-hexa-2,4-dienoate + H2O ⇌ anthranilate + H+ + 2-Oxopent-4-enoate  (cytosol)
   Genes: SEEM460_RS28280

5. 2-Hydroxy-6-oxo-octa-2,4-dienoate acylhydrolase (HOODAH)
   2-Hydroxy-6-oxo-octa-2,4-dienoate + H2O ⇌ H+ + 2-Oxopent-4-enoate + Propionate  (cytosol)
   Genes: SEEM460_RS28280

6. 2-chloro-2,5-dihydro-5-oxofuran-2-acetate lyase (CDHOFAL)
   H+ + 2,3,5-Trichloro-cis,cis-muconate ⇌ Hydrochloric Acid + 2,5-Dichloro-carboxymethylenebut-2-en-4-olide  (cytosol)
   Genes: WP_001129708.1

7. 3-Chloro-cis,cis-muconate cycloisomerisation (CLMCI)
   3-Chloro-cis,cis-muconate + H+ ⇌ Hydrochloric Acid + 4-Carboxymethylenebut-2-en-4-olide  (cytosol)
   Genes: WP_001129708.1

8. 2,5-Dichloro-cis,cis-muconate synthase (DCMS)
   Hydrochloric Acid + trans-2-Chlorodienelactone ⇌ 2,5-Dichloro-cis,cis-muconate + H+  (cytosol)
   Genes: WP_001129708.1

9. Dichloromethane chloride-lyase (chloride-hydrolysing) (DCMTHCL)
   Dichloromethane + H2O ⇌ 2 Hydrochloric Acid + formaldehyde  (cytosol)
   Genes: SEEM460_RS30550 or SEEM460_RS35725 or WP_000281719.1

10. formaldehyde:NAD+ oxidoreductase (mycothiol-formylating) (FALDOR)
   formaldehyde + Mycothiol + NAD+ ⇌ H+ + NADH + S-Formylmycothiol  (cytosol)
   Genes: WP_000799940.1 or SEEM460_RS39715 or WP_001289142.1

11. Cyclohexylamine:oxygen oxidoreductase (deaminating) (CHAOR)
   Cyclohexylamine + H2O + O2 → Cyclohexanone + Hydrogen peroxide + Ammonium  (cytosol)
   Genes: SEEM460_RS42465 or WP_000989187.1

12. cyclohexane-1,2-dione acylhydrolase (decyclizing) (CHDAH)
   6-Oxohexanoate + H+ ⇌ Cyclohexan-1,2-dione + H2O  (cytosol)
   Genes: SEEM460_RS23960

13. cis-2-Chloro-4-carboxymethylenebut-2-en-1,4-olide cis-trans-isomerase (CLCMBCT)
   cis-2-Chlorodienelactone ⇌ trans-2-Chlorodienelactone  (cytosol)
   Genes: SEEM460_RS23965 or WP_000781193.1

14. cis-3-Chloro-2-propene-1-ol:NAD+ oxidoreductase (CLPOR)
   cis-3-Chloro-2-propene-1-ol + NAD+ ⇌ cis-3-Chloroallyl aldehyde + H+ + NADH  (cytosol)
   Genes: SEEM460_RS25540 or WP_000864935.1 or SEEM460_RS36695 or SEEM460_RS40345 or WP_000152572.1

15. Cephalosporin-C acetylhdrolase (CSPRNAH)
   Cephalosporin C + H2O ⇌ Acetate + Deacetylcephalosporin C + H+  (cytosol)
   Genes: WP_000213956.1

16. Malonyl-CoA:3,4-dichloroaniline N-malonyltransferase (DCAMT)
   3,4-Dichloroaniline + Malonyl-CoA ⇌ N-(3,4-Dichlorophenyl)-malonamate + CoA  (cytosol)
   Genes: SEEM460_RS36765 or WP_000200332.1

17. 5,6-dihydro-5-fluorouracil amidohydrolase (DHFUAH)
   5,6-Dihydro-5-fluorouracil + H2O ⇌ alpha-Fluoro-beta-ureidopropionic acid + H+  (cytosol)
   Genes: SEEM460_RS42620

18. 5-deoxy-5-fluorocytidine aminohydrolase (DOFCAH)
   5-Deoxy-5-fluorocytidine + H2O + H+ ⇌ 5-Deoxy-5-fluorouridine + Ammonium  (cytosol)
   Genes: SEEM460_RS29395

19. ATP:5-fluorodeoxyuridine 5-phosphotransferase (FDOUPT)
   5-Fluorodeoxyuridine + ATP ⇌ 5-Fluorodeoxyuridine monophosphate + ADP  (cytosol)
   Genes: WP_001173661.1

20. fluoroacetaldehyde:L-threonine aldehydetransferase (FLAALDAT)
   Fluoroacetaldehyde + L-threonine ⇌ 4-Fluoro-L-threonine + Acetaldehyde  (cytosol)
   Genes: WP_000588965.1

21. 5-fluoromuconolactone lyase (decyclizing) (FMLL)
   2-Fluoro-cis,cis-muconate + H+ ⇌ 5-Fluoromuconolactone  (cytosol)
   Genes: WP_001129708.1

22. ATP:5-fluorouridine 5-phosphotransferase (FUDNPT)
   5-Fluorouridine + ATP ⇌ 5-Fluorouridine monophosphate + ADP  (cytosol)
   Genes: WP_000806776.1 or SEEM460_RS24570

23. 5-fluorouridine monophosphate:diphosphate phospho-alpha-D-ribosyl-transferase (FUMNPRT)
   5-Fluorouracil + H+ + 5-Phospho-alpha-D-ribose 1-diphosphate ⇌ 5-Fluorouridine monophosphate + Diphosphate  (cytosol)
   Genes: SEEM460_RS26620 or WP_000334205.1

24. ATP:guanidinoethyyl-methyl-phosphate phosphotransferase (GEMPPT)
   ATP + Guanidinoethyl methyl phosphate ⇌ ADP + H+ + N-Phosphoguanidinoethyl methyl phosphate  (cytosol)
   Genes: SEEM460_RS26075 or WP_000529555.1

25. 3-hydroxybenzaldehyde:NADP+ oxidoreductase (HBZALDOR)
   3-Hydroxybenzaldehyde + H2O + NADP+ ⇌ 3-Hydroxybenzoate + 2 H+ + NADPH  (cytosol)
   Genes: WP_000218344.1

26. Trichloroethanol:NAD+ Oxidoreductase (HMR_7038), EC 1.1.1.1
   Chloral Hydrate + H+ + NADH → Trichloroethanol + H2O + NAD+  (cytosol)
   Genes: WP_000152572.1 or SEEM460_RS40345 or SEEM460_RS36695 or WP_000864935.1 or SEEM460_RS25540
   KEGG R07105

27. 4-Hydroxymethylsalicylaldehyde: NAD+ Oxidoreductase (HMSALDOR)
   2-Hydroxy-4-hydroxymethyl-benzaldehyde + H2O + NAD+ ⇌ 4-Hydroxymethylsalicylate + 2 H+ + NADH  (cytosol)
   Genes: WP_000799940.1 or SEEM460_RS39715 or WP_001289142.1

28. 1-Hydroxy-2-naphthaldehyde: NAD+ Oxidoreductase (HNALDOR)
   1-Hydroxy-2-naphthaldehyde + H2O + NAD+ ⇌ 1-Hydroxy-2-naphthoate + 2 H+ + NADH  (cytosol)
   Genes: WP_000799940.1 or SEEM460_RS39715 or WP_001289142.1

29. 2-hydroxy-6-oxocyclohexane-1-carbonyl-CoA hydrolase (decyclizing) (HOCHCCOAH)
   6-Oxo-2-hydroxycyclohexane-1-carboxyl-CoA + H2O ⇌ 3-Hydroxypimelyl-CoA + H+  (cytosol)
   Genes: WP_000425498.1 or SEEM460_RS23875

30. 6-oxocyclohex-1-ene-1-carbonyl-CoA hydrolase (decyclizing) (OCHCCOAH)
   6-Ketoxycyclohex-1-ene-1-carboxyl-CoA + 2 H2O ⇌ 3-Hydroxypimelyl-CoA + H+  (cytosol)
   Genes: SEEM460_RS28280

31. 4-hydroxy-5-phenyltetrahydro-1,3-oxazin-2-one:NAD+ oxidoreductase (HPTHOOR)
   4-Hydroxy-5-phenyltetrahydro-1,3-oxazin-2-one + NAD+ ⇌ 5-Phenyl-1,3-oxazinane-2,4-dione + H+ + NADH  (cytosol)
   Genes: SEEM460_RS36695 or SEEM460_RS25540 or WP_000864935.1 or WP_000152572.1 or SEEM460_RS40345

32. 3-Isopropylbut-3-enoyl-CoA thioesterase (IPBET)
   3-Isopropylbut-3-enoyl-CoA + H2O ⇌ 3-Isopropylbut-3-enoic acid + CoA + 2 H+  (cytosol)
   Genes: SEEM460_RS23875 or WP_000425498.1

33. 4-Isopropenyl-2-oxy-cyclohexanecarboxyl-CoA Hydrolase (IPOCHCCOAH)
   4-Isopropenyl-2-ketocyclohexane-1-carboxyl-CoA + H2O ⇌ 3-Isopropenylpimelyl-CoA + H+  (cytosol)
   Genes: SEEM460_RS28280

34. 2-Ketocyclohexane-1-carboxyl-CoA Hydrolase (KCHCCOAH)
   2-Oxocyclohexane-1-carbonyl-CoA + H2O ⇌ 2 H+ + Pimeloyl-CoA  (cytosol)
   Genes: SEEM460_RS23875 or WP_000425498.1

35. p-Methylbenzaldehyde:NADP+ oxidoreductase (MBZALDOR)
   H2O + NADP+ + p-Formyltoluene ⇌ 2 H+ + NADPH + Toluate  (cytosol)
   Genes: WP_000218344.1

36. ATP:5-methyldeoxycytidine-5-phosphate phosphotransferase (MDOCPPT)
   ATP + Deoxy-5-methylcytidylate ⇌ 5-Methyldeoxycytidine diphosphate + ADP  (cytosol)
   Genes: WP_000224567.1

37. 3-Methylsalicylaldehyde: NAD+ Oxidoreductase (MSALDOR)
   H2O + 2-Hydroxy-3-methylbenzaldehyde + NAD+ ⇌ 3-Methylsalicylate + 2 H+ + NADH  (cytosol)
   Genes: WP_000799940.1 or SEEM460_RS39715 or WP_001289142.1

38. 1-Naphthaldehyde: NAD+ Oxidoreductase (NPTHALDOR)
   1-Naphthaldehyde + H2O + NAD+ ⇌ alpha-Naphthoic acid + 2 H+ + NADH  (cytosol)
   Genes: WP_001289142.1 or SEEM460_RS39715 or WP_000799940.1

39. 2-Naphthaldehyde: NAD+ Oxidoreductase (NPTHLTOR)
   2-Naphthaldehyde + H2O + NAD+ ⇌ beta-Naphthoic acid + 2 H+ + NADH  (cytosol)
   Genes: WP_001289142.1 or SEEM460_RS39715 or WP_000799940.1

40. 6-Oxo-2-hydroxy-7-(4-chlorophenyl)-3,8,8-trichloroocta-2E,4E,7E-trienoate hydrolase (OHTCOTH)
   6-Oxo-2-hydroxy-7-(4-chlorophenyl)-3,8,8-trichloroocta-2E,4E,7E- trienoate + H2O ⇌ 2-(4-Chlorophenyl)-3,3-dichloropropenoate + H+ + 2-Hydroxy-3-chloropenta-2,4-dienoate  (cytosol)
   Genes: SEEM460_RS28280

41. Penicillin hydrolase (PCNH)
   H2O + Penicillin ⇌ H+ + Penicilloic acid  (cytosol)
   Genes: SEEM460_RS42620

42. Penicillin G Hydrolase (PNCLNH)
   H2O + Penicillin G → Benzylpenicilloic acid + H+  (cytosol)
   Genes: SEEM460_RS42620

43. Paraoxon Hydrolase (POXNH)
   H2O + Paraoxon ⇌ 4-nitrophenolate + Diethylphosphoric acid + H+  (cytosol)
   Genes: WP_001530701.1 or SEEM460_RS29835

44. Parathion Hydrolase (PTHNH)
   H2O + Parathion ⇌ 4-nitrophenolate + Diethylthiophosphoric acid + H+  (cytosol)
   Genes: WP_001530701.1 or SEEM460_RS29835

45. 2-phenyl-1,3-propanediol monocarbamate:NAD+ oxidoreductase (PPDMCOR)
   2-Phenyl-1,3-propanediol monocarbamate + NAD+ ⇌ 3-Carbamoyl-2-phenylpropionaldehyde + H+ + NADH  (cytosol)
   Genes: SEEM460_RS36695 or WP_000864935.1 or SEEM460_RS25540 or WP_000152572.1 or SEEM460_RS40345

46. Styrene-oxide isomerase (SOI)
   Styrene oxide ⇌ phenylacetaldehyde  (cytosol)
   Genes: WP_000558994.1

47. trans-3-Chloro-2-propene-1-ol:NAD+ oxidoreductase (TCLPOR)
   NAD+ + trans-3-Chloro-2-propene-1-ol ⇌ H+ + NADH + trans-3-Chloroallyl aldehyde  (cytosol)
   Genes: SEEM460_RS25540 or WP_000864935.1 or SEEM460_RS36695 or SEEM460_RS40345 or WP_000152572.1

48. 6-thioinosine 5-monophosphate:NAD+ oxidoreductase (TIMNPOR)
   6-Thioinosine 5-monophosphate + H2O + NAD+ ⇌ 6-Thioxanthine 5-monophosphate + H+ + NADH  (cytosol)
   Genes: WP_001543404.1

49. ATP:viomycin O-phosphotransferase (VMCNPT)
   ATP + Viomycin ⇌ ADP + H+ + O-Phosphoviomycin  (cytosol)
   Genes: SEEM460_RS41585 or WP_000002900.1